One subsystem of Scerevisiae_iND750 (cnapy-org/metabolic-pathway-maps), a genome-scale metabolic model of an organism or community that the file does not name: 54 reactions.
The model file names no subsystems; reactions are grouped by the subsystem or pathway that their identifiers have in BiGG, VMH, KEGG or MetaCyc, so a group may be only a fragment of its pathway.

1. _4-amino-4-deoxychorismate synthase, EC 2.6.1.85
   chorismate + L-Glutamine => 4-amino-4-deoxychorismate + L-Glutamate  (cytosol)

2. _4-aminobenzoate synthase, EC 4.1.3.38
   4-amino-4-deoxychorismate => 4-Aminobenzoate + H+ + Pyruvate  (cytosol)

3. Glutamyl-tRNA synthetase, EC 6.1.1, 6.1.1.17, 6.1.1.24
   ATP + L-Glutamate + tRNA (Glu) => AMP + L-Glutamyl-tRNA(Glu) + Diphosphate  (cytosol)

4. gamma-glutamylcysteine synthetase, EC 6.3.2.2
   ATP + L-Cysteine + L-Glutamate => ADP + gamma-L-Glutamyl-L-cysteine + H+ + Phosphate  (cytosol)

5. glutathione synthetase, EC 6.3.2.3
   ATP + gamma-L-Glutamyl-L-cysteine + Glycine => ADP + Reduced glutathione + H+ + Phosphate  (cytosol)

6. dihydrofolate synthase, EC 6.3.2.12, 6.3.2.17
   ATP + Dihydropteroate + L-Glutamate => ADP + 7,8-Dihydrofolate + Phosphate  (cytosol)

7. O-Phospho-4-hydroxy-L-threonine:2-oxoglutarate aminotransferase, EC 2.6.1.52
   L-Glutamate + 2-Oxo-3-hydroxy-4-phosphobutanoate <=> 2-Oxoglutarate + O-Phospho-4-hydroxy-L-threonine  (cytosol)

8. _4-Hydroxy-L-threonine synthase, EC 4.2.3, 4.2.3.1
   H2O + O-Phospho-4-hydroxy-L-threonine => 4-Hydroxy-L-threonine + Phosphate  (cytosol)

9. pyridoxine kinase, EC 2.7.1.35
   ATP + Pyridoxine => ADP + H+ + Pyridoxine 5'-phosphate  (cytosol)

10. Chorismate pyruvate lyase, EC 4.1.3.40
   chorismate => 4-Hydroxybenzoate + Pyruvate  (cytosol)

11. aspartate 1-decarboxylase, EC 4.1.1.11, 4.1.1.15
   L-Aspartate + H+ => beta-Alanine + CO2  (cytosol)

12. pantothenate synthase, EC 6.3.2.1
   beta-Alanine + ATP + (R)-Pantoate => AMP + H+ + (R)-Pantothenate + Diphosphate  (cytosol)

13. pantothenate kinase, EC 2.7.1.33
   ATP + (R)-Pantothenate => D-4'-Phosphopantothenate + ADP + H+  (cytosol)

14. phosphopantothenate-cysteine ligase, EC 6.3.2.5
   D-4'-Phosphopantothenate + CTP + L-Cysteine => N-((R)-4-Phosphopantothenoyl)-L-cysteine + CMP + H+ + Diphosphate  (cytosol)

15. phosphopantothenoylcysteine decarboxylase, EC 4.1.1.36
   N-((R)-4-Phosphopantothenoyl)-L-cysteine + H+ => CO2 + Pantetheine 4'-phosphate  (cytosol)

16. pantetheine-phosphate adenylyltransferase, EC 2.7.7.3
   ATP + H+ + Pantetheine 4'-phosphate => Dephospho-CoA + Diphosphate  (cytosol)

17. dephospho-CoA kinase, EC 2.7.1.24
   ATP + Dephospho-CoA => ADP + CoA + H+  (cytosol)

18. adenosylmethionine-8-amino-7-oxononanoate transaminase, EC 2.6.1.62
   8-Amino-7-oxononanoate + S-Adenosyl-L-methionine <=> S-Adenosyl-4-methylthio-2-oxobutanoate + 7,8-Diaminononanoate  (cytosol)

19. pyridoxal kinase, EC 2.7.1.35
   ATP + Pyridoxal => ADP + H+ + Pyridoxal 5'-phosphate  (cytosol)

20. isopentenyl-diphosphate D-isomerase, EC 5.3.3.2
   Isopentenyl diphosphate <=> Dimethylallyl diphosphate  (cytosol)

21. dimethylallyltranstransferase, EC 2.5.1.1
   Dimethylallyl diphosphate + Isopentenyl diphosphate => Geranyl diphosphate + Diphosphate  (cytosol)

22. geranyltranstransferase, EC 2.5.1.10
   Geranyl diphosphate + Isopentenyl diphosphate => Farnesyl diphosphate + Diphosphate  (cytosol)

23. NAD nucleosidase, EC 3.2.2.5, 3.2.2.6, 3.5.1.-
   H2O + NAD+ => ADPribose + H+ + Nicotinamide  (cytosol)

24. NAD kinase, EC 2.7.1.23
   ATP + NAD+ => ADP + H+ + NADP+  (cytosol)

25. hydroxyethylthiazole kinase, EC 2.7.1.50
   4-Methyl-5-(2-hydroxyethyl)-thiazole + ATP => 4-Methyl-5-(2-phosphoethyl)-thiazole + ADP + H+  (cytosol)

26. thiamine-phosphate diphosphorylase, EC 2.5.1.3
   2-Methyl-4-amino-5-hydroxymethylpyrimidine diphosphate + 4-Methyl-5-(2-phosphoethyl)-thiazole + H+ => Diphosphate + Thiamin monophosphate  (cytosol)

27. _5-amino-6-(5-phosphoribosylamino)uracil reductase, EC 1.1.1.193
   5-Amino-6-(5'-phosphoribosylamino)uracil + H+ + NADPH => 5-Amino-6-(5'-phosphoribitylamino)uracil + NADP+  (cytosol)

28. pyrimidine phosphatase, EC 3.1.3.-, 3.1.3.104
   5-Amino-6-(5'-phosphoribitylamino)uracil + H2O => 4-(1-D-Ribitylamino)-5-aminouracil + Phosphate  (cytosol)

29. riboflavin synthase, EC 2.5.1.78, 2.5.1.9
   4-(1-D-Ribitylamino)-5-aminouracil + 3,4-dihydroxy-2-butanone 4-phosphate => 6,7-Dimethyl-8-(1-D-ribityl)lumazine + 2 H2O + Phosphate  (cytosol)

30. riboflavin synthase, EC 2.5.1.9
   2 6,7-Dimethyl-8-(1-D-ribityl)lumazine => 4-(1-D-Ribitylamino)-5-aminouracil + Riboflavin  (cytosol)

31. riboflavin kinase, EC 2.7.1.26
   ATP + Riboflavin => ADP + FMN + H+  (cytosol)

32. FMN adenylyltransferase, EC 2.7.7.2
   ATP + FMN + H+ => FAD + Diphosphate  (cytosol)

33. NAD synthase (nh3), EC 6.3.1.5, 6.3.5.1
   ATP + Deamino-NAD+ + Ammonium => AMP + H+ + NAD+ + Diphosphate  (cytosol)

34. _3,4-Dihydroxy-2-butanone-4-phosphate synthase, EC 4.1.99.12
   D-Ribulose 5-phosphate => 3,4-dihydroxy-2-butanone 4-phosphate + Formate + H+  (cytosol)

35. nicotinamide-nucleotide adenylyltransferase, EC 2.7.7.1, 2.7.7.18
   ATP + H+ + NMN => NAD+ + Diphosphate  (cytosol)

36. _3-methyl-2-oxobutanoate hydroxymethyltransferase, EC 2.1.2.11
   3-Methyl-2-oxobutanoate + H2O + 5,10-Methylenetetrahydrofolate => 2-Dehydropantoate + 5,6,7,8-Tetrahydrofolate  (cytosol)

37. _2-dehydropantoate 2-reductase, EC 1.1.1.169
   2-Dehydropantoate + H+ + NADPH => NADP+ + (R)-Pantoate  (cytosol)

38. porphobilinogen synthase, EC 4.2.1.24
   2 5-Amino-4-oxopentanoate => H+ + 2 H2O + Porphobilinogen  (cytosol)

39. hydroxymethylbilane synthase, EC 2.5.1.61, 4.3.1.8
   H2O + 4 Porphobilinogen => Hydroxymethylbilane + 4 Ammonium  (cytosol)

40. uroporphyrinogen-III synthase, EC 4.2.1.75
   Hydroxymethylbilane => H2O + Uroporphyrinogen III  (cytosol)

41. uroporphyrinogen methyltransferase, EC 2.1.1.107
   2 S-Adenosyl-L-methionine + Uroporphyrinogen III => 2 S-Adenosyl-L-homocysteine + dihydrosirohydrochlorin + H+  (cytosol)

42. uroporphyrinogen decarboxylase (uroporphyrinogen III), EC 4.1.1.37
   4 H+ + Uroporphyrinogen III => 4 CO2 + Coproporphyrinogen III  (cytosol)

43. coproporphyrinogen oxidase (O2 required), EC 1.3.3.3
   Coproporphyrinogen III + 2 H+ + O2 => 2 CO2 + 2 H2O + Protoporphyrinogen IX  (cytosol)

44. hydroxymethylpyrimidine kinase (ATP), EC 2.7.1.49
   4-Amino-5-hydroxymethyl-2-methylpyrimidine + ATP => 4-Amino-2-methyl-5-phosphomethylpyrimidine + ADP + H+  (cytosol)

45. phosphomethylpyrimidine kinase, EC 2.7.4.7
   4-Amino-2-methyl-5-phosphomethylpyrimidine + ATP => 2-Methyl-4-amino-5-hydroxymethylpyrimidine diphosphate + ADP  (cytosol)

46. quinolinate synthase, EC 2.5.1.72
   Dihydroxyacetone phosphate + Iminoaspartate => H+ + 2 H2O + Phosphate + Quinolinate  (cytosol)

47. nicotinate-nucleotide diphosphorylase (carboxylating), EC 2.4.2.19
   2 H+ + 5-Phospho-alpha-D-ribose 1-diphosphate + Quinolinate => CO2 + Nicotinate D-ribonucleotide + Diphosphate  (cytosol)

48. NADP phosphatase, EC 3.1.3.-, 3.1.3.1, 3.1.3.2
   H2O + NADP+ => NAD+ + Phosphate  (cytosol)

49. GTP cyclohydrolase I, EC 3.5.4.16
   GTP + H2O => 2-Amino-4-hydroxy-6-(erythro-1,2,3-trihydroxypropyl)dihydropteridine triphosphate + Formate  (cytosol)

50. Dihydroneopterin triphosphate pyrophosphatase, EC 3.6.1.67
   2-Amino-4-hydroxy-6-(erythro-1,2,3-trihydroxypropyl)dihydropteridine triphosphate + H2O => Dihydroneopterin monophosphate + H+ + Diphosphate  (cytosol)

51. Dihydroneopterin monophosphate dephosphorylase, EC 3.6.1, 3.6.1.-
   Dihydroneopterin monophosphate + H2O => Dihydroneopterin + Phosphate  (cytosol)

52. pyridoxamine 5'-phosphate oxidase, EC 1.4.3.5
   H2O + O2 + Pyridoxamine 5'-phosphate => Hydrogen peroxide + Ammonium + Pyridoxal 5'-phosphate  (cytosol)

53. pyridoxamine kinase, EC 2.7.1.35
   ATP + Pyridoxamine => ADP + H+ + Pyridoxamine 5'-phosphate  (cytosol)

54. hypothetical enyme, EC 3.1.3.74
   H2O + Pyridoxamine 5'-phosphate => Phosphate + Pyridoxamine  (cytosol)

Subsystem: Cofactor and Prosthetic Group Biosynthesis